Transport in Latilactobacillus curvatus
Subsystem of Latilactobacillus_curvatus_ELA204093_testmultiplegenomes (TheMEMOLab/SalmonMicrobialGenomeAtlas_SMGA), a genome-scale metabolic model of Latilactobacillus curvatus. It holds 118 reactions and 97 genes.
The model file names no subsystems; reactions are grouped by the subsystem or pathway that their identifiers have in BiGG, VMH, KEGG or MetaCyc, so a group may be only a fragment of its pathway.

1. trehalose transport via PEP Pyr PTS (R_rxn02005)
   Trehalose [extracellular space] + Phosphoenolpyruvate [cytosol] <-> Pyruvate [cytosol] + Alpha,alpha'-Trehalose 6-phosphate [cytosol]
   Genes: Latilactobacillus_curvatus_ELA204093__testmultiplegenomes.RAST.CDS.1558 or Latilactobacillus_curvatus_ELA204093__testmultiplegenomes.RAST.CDS.1558 or Latilactobacillus_curvatus_ELA204093__testmultiplegenomes.RAST.CDS.1558 or Latilactobacillus_curvatus_ELA204093__testmultiplegenomes.RAST.CDS.1823

2. N Acetyl D glucosamine transport via PEP Pyr PTS (R_rxn05485)
   N-Acetyl-D-glucosamine [extracellular space] + Phosphoenolpyruvate [cytosol] <-> Pyruvate [cytosol] + N-Acetyl-D-glucosamine 6-phosphate [cytosol]
   Genes: Latilactobacillus_curvatus_ELA204093__testmultiplegenomes.RAST.CDS.1823 and Latilactobacillus_curvatus_ELA204093__testmultiplegenomes.RAST.CDS.1555

3. arbutin transport via PEP Pyr PTS (R_rxn05501)
   Arbutin [extracellular space] + Phosphoenolpyruvate [cytosol] <-> Pyruvate [cytosol] + Arbutin 6-phosphate [cytosol]
   Genes: Latilactobacillus_curvatus_ELA204093__testmultiplegenomes.RAST.CDS.1823

4. cellobiose transport via PEP Pyr PTS (R_rxn05518)
   Cellobiose [extracellular space] + Phosphoenolpyruvate [cytosol] <-> Pyruvate [cytosol] + 6-Phospho-beta-D-glucosyl-(1,4)-D-glucose [cytosol]
   Genes: Latilactobacillus_curvatus_ELA204093__testmultiplegenomes.RAST.CDS.738 or (Latilactobacillus_curvatus_ELA204093__testmultiplegenomes.RAST.CDS.725 or Latilactobacillus_curvatus_ELA204093__testmultiplegenomes.RAST.CDS.169 or Latilactobacillus_curvatus_ELA204093__testmultiplegenomes.RAST.CDS.1818 or Latilactobacillus_curvatus_ELA204093__testmultiplegenomes.RAST.CDS.914 or Latilactobacillus_curvatus_ELA204093__testmultiplegenomes.RAST.CDS.208 or Latilactobacillus_curvatus_ELA204093__testmultiplegenomes.RAST.CDS.170 or Latilactobacillus_curvatus_ELA204093__testmultiplegenomes.RAST.CDS.1816 or Latilactobacillus_curvatus_ELA204093__testmultiplegenomes.RAST.CDS.1817 or Latilactobacillus_curvatus_ELA204093__testmultiplegenomes.RAST.CDS.913) or Latilactobacillus_curvatus_ELA204093__testmultiplegenomes.RAST.CDS.1897

5. D fructose transport via PEP Pyr PTS (R_rxn05560)
   D-Fructose [extracellular space] + Phosphoenolpyruvate [cytosol] <-> Pyruvate [cytosol] + D-Fructose 1-phosphate [cytosol]
   Genes: Latilactobacillus_curvatus_ELA204093__testmultiplegenomes.RAST.CDS.1223 or Latilactobacillus_curvatus_ELA204093__testmultiplegenomes.RAST.CDS.1823 or Latilactobacillus_curvatus_ELA204093__testmultiplegenomes.RAST.CDS.1223 or Latilactobacillus_curvatus_ELA204093__testmultiplegenomes.RAST.CDS.1223

6. Galactitol transport via PEP Pyr PTS (R_rxn05567)
   Galactitol [extracellular space] + Phosphoenolpyruvate [cytosol] <-> Pyruvate [cytosol] + Galactitol 1-phosphate [cytosol]
   Genes: Latilactobacillus_curvatus_ELA204093__testmultiplegenomes.RAST.CDS.1823 or Latilactobacillus_curvatus_ELA204093__testmultiplegenomes.RAST.CDS.1133

7. D glucosamine transport via PEP Pyr PTS (R_rxn05569)
   D-Glucosamine [extracellular space] + Phosphoenolpyruvate [cytosol] <-> Pyruvate [cytosol] + D-Glucosamine 6-phosphate [cytosol]
   Genes: Latilactobacillus_curvatus_ELA204093__testmultiplegenomes.RAST.CDS.1823

8. maltose transport via PEP Pyr PTS (R_rxn05607)
   Maltose [extracellular space] + Phosphoenolpyruvate [cytosol] <-> Pyruvate [cytosol] + Maltose 6'-phosphate [cytosol]
   Genes: Latilactobacillus_curvatus_ELA204093__testmultiplegenomes.RAST.CDS.1823

9. D mannose transport via PEP Pyr PTS (R_rxn05610)
   D-Mannose [extracellular space] + Phosphoenolpyruvate [cytosol] <-> Pyruvate [cytosol] + D-Mannose 6-phosphate [cytosol]
   Genes: (Latilactobacillus_curvatus_ELA204093__testmultiplegenomes.RAST.CDS.836 or Latilactobacillus_curvatus_ELA204093__testmultiplegenomes.RAST.CDS.566) or (Latilactobacillus_curvatus_ELA204093__testmultiplegenomes.RAST.CDS.977 and Latilactobacillus_curvatus_ELA204093__testmultiplegenomes.RAST.CDS.1823) or (Latilactobacillus_curvatus_ELA204093__testmultiplegenomes.RAST.CDS.569 or Latilactobacillus_curvatus_ELA204093__testmultiplegenomes.RAST.CDS.977) or Latilactobacillus_curvatus_ELA204093__testmultiplegenomes.RAST.CDS.834 or (Latilactobacillus_curvatus_ELA204093__testmultiplegenomes.RAST.CDS.834 or Latilactobacillus_curvatus_ELA204093__testmultiplegenomes.RAST.CDS.564) or (Latilactobacillus_curvatus_ELA204093__testmultiplegenomes.RAST.CDS.565 or Latilactobacillus_curvatus_ELA204093__testmultiplegenomes.RAST.CDS.835 or Latilactobacillus_curvatus_ELA204093__testmultiplegenomes.RAST.CDS.977)

10. mannitol transport via PEP Pyr PTS (R_rxn05617)
   D-Mannitol [extracellular space] + Phosphoenolpyruvate [cytosol] <-> Pyruvate [cytosol] + D-Mannitol 1-phosphate [cytosol]
   Genes: Latilactobacillus_curvatus_ELA204093__testmultiplegenomes.RAST.CDS.1823

11. salicin transport via PEP Pyr PTS (R_rxn05647)
   Salicin [extracellular space] + Phosphoenolpyruvate [cytosol] <-> Pyruvate [cytosol] + salc6p [cytosol]
   Genes: Latilactobacillus_curvatus_ELA204093__testmultiplegenomes.RAST.CDS.1823

12. sucrose transport via PEP Pyr PTS (R_rxn05655)
   Sucrose [extracellular space] + Phosphoenolpyruvate [cytosol] <-> Pyruvate [cytosol] + Sucrose 6-phosphate [cytosol]
   Genes: Latilactobacillus_curvatus_ELA204093__testmultiplegenomes.RAST.CDS.1823

13. N acetylmuramate transport via PEP Pyr PTS periplasm (R_rxn08048)
   N-Acetylmuramate [extracellular space] + Phosphoenolpyruvate [cytosol] <-> Pyruvate [cytosol] + N-acetylmuramate 6-phosphate [cytosol]
   Genes: Latilactobacillus_curvatus_ELA204093__testmultiplegenomes.RAST.CDS.592 or Latilactobacillus_curvatus_ELA204093__testmultiplegenomes.RAST.CDS.592

14. D sorbitol transport via PEP Pyr PTS periplasm (R_rxn09242)
   D-Sorbitol [extracellular space] + Phosphoenolpyruvate [cytosol] <-> Pyruvate [cytosol] + D-Sorbitol 6-phosphate [cytosol]
   Genes: Latilactobacillus_curvatus_ELA204093__testmultiplegenomes.RAST.CDS.1823

15. phosphate transporting ATPase (R_rxn05145), EC 3.6.3.27, 3.A.1.7.-, 7.3.2.1
   ATP [cytosol] + H2O [cytosol] + Phosphate [extracellular space] -> ADP [cytosol] + 2 Phosphate [cytosol] + H+ [cytosol]
   Genes: (Latilactobacillus_curvatus_ELA204093__testmultiplegenomes.RAST.CDS.885 or Latilactobacillus_curvatus_ELA204093__testmultiplegenomes.RAST.CDS.255) or Latilactobacillus_curvatus_ELA204093__testmultiplegenomes.RAST.CDS.886 or (Latilactobacillus_curvatus_ELA204093__testmultiplegenomes.RAST.CDS.888 or Latilactobacillus_curvatus_ELA204093__testmultiplegenomes.RAST.CDS.889) or (Latilactobacillus_curvatus_ELA204093__testmultiplegenomes.RAST.CDS.199 or Latilactobacillus_curvatus_ELA204093__testmultiplegenomes.RAST.CDS.1346 or Latilactobacillus_curvatus_ELA204093__testmultiplegenomes.RAST.CDS.1507) or Latilactobacillus_curvatus_ELA204093__testmultiplegenomes.RAST.CDS.887

16. D Glucose ABC transport (R_rxn05147), EC 7.5.2.-
   ATP [cytosol] + H2O [cytosol] + D-Glucose [extracellular space] -> ADP [cytosol] + Phosphate [cytosol] + H+ [cytosol] + D-Glucose [cytosol]
   Genes: Latilactobacillus_curvatus_ELA204093__testmultiplegenomes.RAST.CDS.503

17. Heme transport via ABC system (R_rxn05148)
   ATP [cytosol] + H2O [cytosol] + Protoheme [extracellular space] <-> ADP [cytosol] + Phosphate [cytosol] + H+ [cytosol] + Protoheme [cytosol]
   Genes: unknown gene

18. ABC type manganese permease complex (R_rxn05149), EC 3.6.3.35, 3.A.1.15.-, 7.2.2.c
   ATP [cytosol] + H2O [cytosol] + Manganese [extracellular space] -> ADP [cytosol] + Phosphate [cytosol] + H+ [cytosol] + Manganese [cytosol]
   Genes: Latilactobacillus_curvatus_ELA204093__testmultiplegenomes.RAST.CDS.572 and Latilactobacillus_curvatus_ELA204093__testmultiplegenomes.RAST.CDS.571 and Latilactobacillus_curvatus_ELA204093__testmultiplegenomes.RAST.CDS.570

19. zinc transport via ABC system (R_rxn05150), EC 3.A.1.15.-, 7.2.2.s
   ATP [cytosol] + H2O [cytosol] + Zinc [extracellular space] -> ADP [cytosol] + Phosphate [cytosol] + H+ [cytosol] + Zinc [cytosol]
   Genes: Latilactobacillus_curvatus_ELA204093__testmultiplegenomes.RAST.CDS.694 or Latilactobacillus_curvatus_ELA204093__testmultiplegenomes.RAST.CDS.696 or Latilactobacillus_curvatus_ELA204093__testmultiplegenomes.RAST.CDS.695

20. ATP phosphohydrolase polar amino acid importing (R_rxn05155), EC 3.6.3.21, 7.4.2.1
   ATP [cytosol] + H2O [cytosol] + L-Glutamine [extracellular space] -> ADP [cytosol] + Phosphate [cytosol] + H+ [cytosol] + L-Glutamine [cytosol]
   Genes: Latilactobacillus_curvatus_ELA204093__testmultiplegenomes.RAST.CDS.1851 or Latilactobacillus_curvatus_ELA204093__testmultiplegenomes.RAST.CDS.1851

21. TRANS RXNBWI 115637cemaizeexpGLN (R_rxn09678)
   L-Glutamine [extracellular space] + H+ [extracellular space] <-> H+ [cytosol] + L-Glutamine [cytosol]
   Genes: unknown gene

22. choline transport via ABC system (R_rxn05159)
   ATP [cytosol] + H2O [cytosol] + Choline [extracellular space] -> ADP [cytosol] + Phosphate [cytosol] + H+ [cytosol] + Choline [cytosol]
   Genes: Latilactobacillus_curvatus_ELA204093__testmultiplegenomes.RAST.CDS.427 or Latilactobacillus_curvatus_ELA204093__testmultiplegenomes.RAST.CDS.425 or Latilactobacillus_curvatus_ELA204093__testmultiplegenomes.RAST.CDS.426 or Latilactobacillus_curvatus_ELA204093__testmultiplegenomes.RAST.CDS.428

23. TRANS RXN 99cp (R_rxn08213)
   Choline [extracellular space] + H+ [extracellular space] <-> H+ [cytosol] + Choline [cytosol]
   Genes: Latilactobacillus_curvatus_ELA204093__testmultiplegenomes.RAST.CDS.672

24. monosaccharide transporting ATPase (R_rxn05160), EC 3.6.3.17
   ATP [cytosol] + H2O [cytosol] + D-Ribose [extracellular space] -> ADP [cytosol] + Phosphate [cytosol] + H+ [cytosol] + D-Ribose [cytosol]
   Genes: Latilactobacillus_curvatus_ELA204093__testmultiplegenomes.RAST.CDS.613 or Latilactobacillus_curvatus_ELA204093__testmultiplegenomes.RAST.CDS.614

25. putrescine transport via ABC system (R_rxn05163), EC 3.6.3.31
   ATP [cytosol] + H2O [cytosol] + Putrescine [extracellular space] -> ADP [cytosol] + Phosphate [cytosol] + H+ [cytosol] + Putrescine [cytosol]
   Genes: Latilactobacillus_curvatus_ELA204093__testmultiplegenomes.RAST.CDS.1727 or Latilactobacillus_curvatus_ELA204093__testmultiplegenomes.RAST.CDS.1726 or Latilactobacillus_curvatus_ELA204093__testmultiplegenomes.RAST.CDS.1729 or Latilactobacillus_curvatus_ELA204093__testmultiplegenomes.RAST.CDS.1728

26. putrescineornithine antiporter periplasm (R_rxn09214)
   Putrescine [extracellular space] + Ornithine [cytosol] <-> Ornithine [extracellular space] + Putrescine [cytosol]
   Genes: Latilactobacillus_curvatus_ELA204093__testmultiplegenomes.RAST.CDS.1712

27. arginineornithine antiporter periplasm (R_rxn08153)
   L-Arginine [extracellular space] + Ornithine [cytosol] <-> Ornithine [extracellular space] + L-Arginine [cytosol]
   Genes: Latilactobacillus_curvatus_ELA204093__testmultiplegenomes.RAST.CDS.477 or Latilactobacillus_curvatus_ELA204093__testmultiplegenomes.RAST.CDS.1219

28. TRANS RXNBWI 115637cemaizeexpARG (R_rxn05303)
   L-Arginine [extracellular space] + H+ [extracellular space] <-> H+ [cytosol] + L-Arginine [cytosol]
   Genes: unknown gene

29. TRANS RXNAVI 26732cebrachyexpCPD 3609 (R_rxn05170), EC 3.6.3.18, 3.6.3.19, 3.A.1.1.-
   ATP [cytosol] + H2O [cytosol] + Maltose [extracellular space] -> ADP [cytosol] + Phosphate [cytosol] + H+ [cytosol] + Maltose [cytosol]
   Genes: Latilactobacillus_curvatus_ELA204093__testmultiplegenomes.RAST.CDS.503

30. L arabinose transport via ABC system (R_rxn05173)
   ATP [cytosol] + H2O [cytosol] + L-Arabinose [extracellular space] -> ADP [cytosol] + Phosphate [cytosol] + H+ [cytosol] + L-Arabinose [cytosol]
   Genes: Latilactobacillus_curvatus_ELA204093__testmultiplegenomes.RAST.CDS.503

31. Glycine betaine transport via ABC system (R_rxn05181), EC 3.A.1.12.-
   ATP [cytosol] + H2O [cytosol] + Glycine betaine [extracellular space] -> ADP [cytosol] + Phosphate [cytosol] + H+ [cytosol] + Glycine betaine [cytosol]
   Genes: (Latilactobacillus_curvatus_ELA204093__testmultiplegenomes.RAST.CDS.366 or Latilactobacillus_curvatus_ELA204093__testmultiplegenomes.RAST.CDS.718) or ((Latilactobacillus_curvatus_ELA204093__testmultiplegenomes.RAST.CDS.718 or Latilactobacillus_curvatus_ELA204093__testmultiplegenomes.RAST.CDS.366) and (Latilactobacillus_curvatus_ELA204093__testmultiplegenomes.RAST.CDS.365 or Latilactobacillus_curvatus_ELA204093__testmultiplegenomes.RAST.CDS.719) and (Latilactobacillus_curvatus_ELA204093__testmultiplegenomes.RAST.CDS.365 or Latilactobacillus_curvatus_ELA204093__testmultiplegenomes.RAST.CDS.720))

32. Glycine betaine transport via proton symport reversible (R_rxn05579), EC 2.A.1.6.-
   Glycine betaine [extracellular space] + H+ [extracellular space] <-> H+ [cytosol] + Glycine betaine [cytosol]
   Genes: Latilactobacillus_curvatus_ELA204093__testmultiplegenomes.RAST.CDS.672

33. D methionine transport via ABC system (R_rxn05183), EC 7.4.2.j
   ATP [cytosol] + H2O [cytosol] + D-Methionine [extracellular space] -> ADP [cytosol] + Phosphate [cytosol] + H+ [cytosol] + D-Methionine [cytosol]
   Genes: Latilactobacillus_curvatus_ELA204093__testmultiplegenomes.RAST.CDS.1472 and Latilactobacillus_curvatus_ELA204093__testmultiplegenomes.RAST.CDS.1471

34. Choline ABC transport (R_rxn05184)
   ATP [cytosol] + H2O [cytosol] + Choline sulfate [extracellular space] -> ADP [cytosol] + Phosphate [cytosol] + H+ [cytosol] + Choline sulfate [cytosol]
   Genes: Latilactobacillus_curvatus_ELA204093__testmultiplegenomes.RAST.CDS.425

35. Crotono betaine ABC transport (R_rxn05192)
   ATP [cytosol] + H2O [cytosol] + ctbt [extracellular space] -> ADP [cytosol] + Phosphate [cytosol] + H+ [cytosol] + ctbt [cytosol]
   Genes: (Latilactobacillus_curvatus_ELA204093__testmultiplegenomes.RAST.CDS.365 or Latilactobacillus_curvatus_ELA204093__testmultiplegenomes.RAST.CDS.720) and (Latilactobacillus_curvatus_ELA204093__testmultiplegenomes.RAST.CDS.719 or Latilactobacillus_curvatus_ELA204093__testmultiplegenomes.RAST.CDS.365) and (Latilactobacillus_curvatus_ELA204093__testmultiplegenomes.RAST.CDS.718 or Latilactobacillus_curvatus_ELA204093__testmultiplegenomes.RAST.CDS.366)

36. Butyro betaine ABC transport (R_rxn05193)
   ATP [cytosol] + H2O [cytosol] + butb [extracellular space] -> ADP [cytosol] + Phosphate [cytosol] + H+ [cytosol] + butb [cytosol]
   Genes: (Latilactobacillus_curvatus_ELA204093__testmultiplegenomes.RAST.CDS.718 or Latilactobacillus_curvatus_ELA204093__testmultiplegenomes.RAST.CDS.366) and (Latilactobacillus_curvatus_ELA204093__testmultiplegenomes.RAST.CDS.365 or Latilactobacillus_curvatus_ELA204093__testmultiplegenomes.RAST.CDS.719) and (Latilactobacillus_curvatus_ELA204093__testmultiplegenomes.RAST.CDS.720 or Latilactobacillus_curvatus_ELA204093__testmultiplegenomes.RAST.CDS.365)

37. ATP phosphohydrolase ferric ion transporting (R_rxn05195), EC 3.6.3.30, 7.2.2.e
   ATP [cytosol] + H2O [cytosol] + Iron (Fe3+) [extracellular space] -> ADP [cytosol] + Phosphate [cytosol] + H+ [cytosol] + Iron (Fe3+) [cytosol]
   Genes: unknown gene

38. Uracil permease (R_rxn05197), EC 2.A.40.-.-
   H+ [extracellular space] + Uracil [extracellular space] <-> H+ [cytosol] + Uracil [cytosol]
   Genes: Latilactobacillus_curvatus_ELA204093__testmultiplegenomes.RAST.CDS.1571 or Latilactobacillus_curvatus_ELA204093__testmultiplegenomes.RAST.CDS.1324 or Latilactobacillus_curvatus_ELA204093__testmultiplegenomes.RAST.CDS.1324

39. TRANS RXN 206ce (R_rxn05202), EC 2.A.40.-.-
   H+ [extracellular space] + Xanthine [extracellular space] <-> H+ [cytosol] + Xanthine [cytosol]
   Genes: Latilactobacillus_curvatus_ELA204093__testmultiplegenomes.RAST.CDS.714 or Latilactobacillus_curvatus_ELA204093__testmultiplegenomes.RAST.CDS.448

40. TRANS RXNBWI 115525cemaizeexpNA plus (R_rxn05209)
   2 H+ [cytosol] + Sodium [extracellular space] <-> 2 H+ [extracellular space] + Sodium [cytosol]
   Genes: (Latilactobacillus_curvatus_ELA204093__testmultiplegenomes.RAST.CDS.1697 or Latilactobacillus_curvatus_ELA204093__testmultiplegenomes.RAST.CDS.517) or (Latilactobacillus_curvatus_ELA204093__testmultiplegenomes.RAST.CDS.517 or Latilactobacillus_curvatus_ELA204093__testmultiplegenomes.RAST.CDS.1697) or Latilactobacillus_curvatus_ELA204093__testmultiplegenomes.RAST.CDS.1721 or Latilactobacillus_curvatus_ELA204093__testmultiplegenomes.RAST.CDS.193 or Latilactobacillus_curvatus_ELA204093__testmultiplegenomes.RAST.CDS.427 or Latilactobacillus_curvatus_ELA204093__testmultiplegenomes.RAST.CDS.426 or Latilactobacillus_curvatus_ELA204093__testmultiplegenomes.RAST.CDS.428 or Latilactobacillus_curvatus_ELA204093__testmultiplegenomes.RAST.CDS.1843

41. TRANS RXNBWI 115637cemaizeexpL ASPARTATE (R_rxn05217)
   L-Aspartate [extracellular space] + H+ [extracellular space] <-> H+ [cytosol] + L-Aspartate [cytosol]
   Genes: Latilactobacillus_curvatus_ELA204093__testmultiplegenomes.RAST.CDS.833

42. nonpolar amino acid transporting ATPase (R_rxn05219), EC 3.6.3.22
   ATP [cytosol] + H2O [cytosol] + L-Methionine [extracellular space] -> ADP [cytosol] + Phosphate [cytosol] + H+ [cytosol] + L-Methionine [cytosol]
   Genes: (Latilactobacillus_curvatus_ELA204093__testmultiplegenomes.RAST.CDS.1471 and Latilactobacillus_curvatus_ELA204093__testmultiplegenomes.RAST.CDS.1472) or Latilactobacillus_curvatus_ELA204093__testmultiplegenomes.RAST.CDS.1473

43. TRANS RXNBWI 115637cemaizeexpMET (R_rxn09672)
   H+ [extracellular space] + L-Methionine [extracellular space] <-> H+ [cytosol] + L-Methionine [cytosol]
   Genes: unknown gene

44. Biotin ABC transporter (R_rxn05223)
   ATP [cytosol] + H2O [cytosol] + Biotin [extracellular space] -> ADP [cytosol] + Phosphate [cytosol] + H+ [cytosol] + Biotin [cytosol]
   Genes: Latilactobacillus_curvatus_ELA204093__testmultiplegenomes.RAST.CDS.1458

45. Biotin uptake (R_rxn09693)
   Biotin [extracellular space] + H+ [extracellular space] <-> H+ [cytosol] + Biotin [cytosol]
   Genes: unknown gene

46. D glucose transport via PEP Pyr PTS (R_rxn05226)
   D-Glucose [extracellular space] + Phosphoenolpyruvate [cytosol] -> Pyruvate [cytosol] + D-Glucose 6-phosphate [cytosol]
   Genes: Latilactobacillus_curvatus_ELA204093__testmultiplegenomes.RAST.CDS.1823 or Latilactobacillus_curvatus_ELA204093__testmultiplegenomes.RAST.CDS.1824

47. TRANS RXNBWI 115637cemaizeexpLEU (R_rxn05243)
   H+ [extracellular space] + L-Leucine [extracellular space] <-> H+ [cytosol] + L-Leucine [cytosol]
   Genes: unknown gene

48. TRANS RXNBWI 115637cemaizeexpILE (R_rxn05244)
   H+ [extracellular space] + L-Isoleucine [extracellular space] <-> H+ [cytosol] + L-Isoleucine [cytosol]
   Genes: unknown gene

49. folate transport via proton simport (R_rxn05255)
   Folate [extracellular space] + H+ [extracellular space] <-> H+ [cytosol] + Folate [cytosol]
   Genes: unknown gene

50. TRANS RXNBWI 115637cemaizeexpGLT (R_rxn05297)
   L-Glutamate [extracellular space] + H+ [extracellular space] <-> H+ [cytosol] + L-Glutamate [cytosol]
   Genes: Latilactobacillus_curvatus_ELA204093__testmultiplegenomes.RAST.CDS.833

51. TRANS RXNBWI 115637cemaizeexpHIS (R_rxn05299)
   H+ [extracellular space] + L-Histidine [extracellular space] <-> H+ [cytosol] + L-Histidine [cytosol]
   Genes: unknown gene

52. TRANS RXNBWI 115637cemaizeexpTHR (R_rxn05300)
   H+ [extracellular space] + L-Threonine [extracellular space] <-> H+ [cytosol] + L-Threonine [cytosol]
   Genes: unknown gene

53. TRANS RXNBWI 115637cemaizeexpTYR (R_rxn05301), EC 2.A.3.1.-
   H+ [extracellular space] + L-Tyrosine [extracellular space] <-> H+ [cytosol] + L-Tyrosine [cytosol]
   Genes: unknown gene

54. TRANS RXNBWI 115637cemaizeexpPHE (R_rxn05306), EC 2.A.3.1.-
   H+ [extracellular space] + L-Phenylalanine [extracellular space] <-> H+ [cytosol] + L-Phenylalanine [cytosol]
   Genes: unknown gene

55. TRANS RXNBWI 115637cemaizeexpSER (R_rxn05307), EC 2.A.42.-.-
   H+ [extracellular space] + L-Serine [extracellular space] <-> H+ [cytosol] + L-Serine [cytosol]
   Genes: unknown gene

56. Pantothenate reversible transport via proton symport (R_rxn05308)
   H+ [extracellular space] + pnto_R [extracellular space] <-> H+ [cytosol] + pnto_R [cytosol]
   Genes: unknown gene

57. Nicotinate transport Plasma membrane (R_rxn05310)
   Nicotinate [extracellular space] <-> Nicotinate [cytosol]
   Genes: unknown gene

58. TRANS RXN 203ce (R_rxn05318)
   Adenosine [extracellular space] + H+ [extracellular space] -> H+ [cytosol] + Adenosine [cytosol]
   Genes: unknown gene

59. TRANS RXNBWI 115401cemaizeexpOH (R_rxn05319)
   H2O [extracellular space] <-> H2O [cytosol]
   Genes: unknown gene

60. CO2 transporter via diffusion (R_rxn05467)
   CO2 [extracellular space] <-> CO2 [cytosol]
   Genes: unknown gene

61. TRANS RXNAVI 26568ce (R_rxn05468)
   O2 [extracellular space] -> O2 [cytosol]
   Genes: unknown gene

62. acetate reversible transport via proton symport (R_rxn05488), EC 2.A.1.13.-
   H+ [cytosol] + Acetate [cytosol] -> Acetate [extracellular space] + H+ [extracellular space]
   Genes: unknown gene

63. TRANS RXNBWI 115637cemaizeexpL ALPHA ALANINE (R_rxn05496)
   L-Alanine [extracellular space] + H+ [extracellular space] <-> H+ [cytosol] + L-Alanine [cytosol]
   Genes: unknown gene

64. Transport of arabinose low affinity extracellular (R_rxn05499)
   D Arabinose [extracellular space] -> D Arabinose [cytosol]
   Genes: unknown gene

65. arsenobetaine transport in via ABC system (R_rxn05504)
   ATP [cytosol] + H2O [cytosol] + ARSENOBETAINE C5H11AsO2 [extracellular space] -> ADP [cytosol] + Phosphate [cytosol] + H+ [cytosol] + ARSENOBETAINE C5H11AsO2 [cytosol]
   Genes: (Latilactobacillus_curvatus_ELA204093__testmultiplegenomes.RAST.CDS.719 or Latilactobacillus_curvatus_ELA204093__testmultiplegenomes.RAST.CDS.365) and (Latilactobacillus_curvatus_ELA204093__testmultiplegenomes.RAST.CDS.365 or Latilactobacillus_curvatus_ELA204093__testmultiplegenomes.RAST.CDS.720) and (Latilactobacillus_curvatus_ELA204093__testmultiplegenomes.RAST.CDS.718 or Latilactobacillus_curvatus_ELA204093__testmultiplegenomes.RAST.CDS.366)

66. TRANS RXNBWI 115637cemaizeexpASN (R_rxn05508)
   L-Asparagine [extracellular space] + H+ [extracellular space] <-> H+ [cytosol] + L-Asparagine [cytosol]
   Genes: unknown gene

67. calcium transport inout via proton antiporter (R_rxn05514), EC 2.A.19.-.-
   H+ [cytosol] + Calcium [extracellular space] -> H+ [extracellular space] + Calcium [cytosol]
   Genes: unknown gene

68. Cadmium translocating P type ATPase (R_rxn05516), EC 3.6.3.3, 3.6.3.46, 3.A.3.-.-
   ATP [cytosol] + H2O [cytosol] + Cadmium [cytosol] -> ADP [cytosol] + Phosphate [cytosol] + H+ [cytosol] + Cadmium [extracellular space]
   Genes: Latilactobacillus_curvatus_ELA204093__testmultiplegenomes.RAST.CDS.1304 or Latilactobacillus_curvatus_ELA204093__testmultiplegenomes.RAST.CDS.1821

69. chorismate transport inout via proton symport (R_rxn05519)
   Chorismate [extracellular space] + H+ [extracellular space] -> H+ [cytosol] + Chorismate [cytosol]
   Genes: unknown gene

70. TRANS RXN 199ce (R_rxn05527)
   Cytosine [extracellular space] + H+ [extracellular space] <-> H+ [cytosol] + Cytosine [cytosol]
   Genes: Latilactobacillus_curvatus_ELA204093__testmultiplegenomes.RAST.CDS.1571

71. D gluconate transport via proton symport reversible (R_rxn05571)
   D-Gluconate [extracellular space] + H+ [extracellular space] <-> H+ [cytosol] + D-Gluconate [cytosol]
   Genes: Latilactobacillus_curvatus_ELA204093__testmultiplegenomes.RAST.CDS.711

72. TRANS RXNBWI 115637cemaizeexpGLY (R_rxn05582), EC 2.A.3.1.-
   Glycine [extracellular space] + H+ [extracellular space] <-> H+ [cytosol] + Glycine [cytosol]
   Genes: unknown gene

73. L methionine S oxide transport via ABC system (R_rxn05613)
   ATP [cytosol] + H2O [cytosol] + L-Methionine Sulfoxide [extracellular space] -> ADP [cytosol] + Phosphate [cytosol] + H+ [cytosol] + L-Methionine Sulfoxide [cytosol]
   Genes: Latilactobacillus_curvatus_ELA204093__testmultiplegenomes.RAST.CDS.1472 and Latilactobacillus_curvatus_ELA204093__testmultiplegenomes.RAST.CDS.1471

74. L methionine R oxide transport via ABC system (R_rxn05614)
   ATP [cytosol] + H2O [cytosol] + L-methionine-R-sulfoxide [extracellular space] -> ADP [cytosol] + Phosphate [cytosol] + H+ [cytosol] + L-methionine-R-sulfoxide [cytosol]
   Genes: Latilactobacillus_curvatus_ELA204093__testmultiplegenomes.RAST.CDS.1472 and Latilactobacillus_curvatus_ELA204093__testmultiplegenomes.RAST.CDS.1471

75. manganese transport in via proton symport (R_rxn05618), EC 2.A.55.-.-
   H+ [extracellular space] + Manganese [extracellular space] -> H+ [cytosol] + Manganese [cytosol]
   Genes: Latilactobacillus_curvatus_ELA204093__testmultiplegenomes.RAST.CDS.661 or Latilactobacillus_curvatus_ELA204093__testmultiplegenomes.RAST.CDS.712

76. TRANS RXNBWI 115637cemaizeexpPRO (R_rxn05638)
   H+ [extracellular space] + L-Proline [extracellular space] <-> H+ [cytosol] + L-Proline [cytosol]
   Genes: unknown gene

77. riboflavin transport in via proton symport (R_rxn05645)
   H+ [extracellular space] + Riboflavin [extracellular space] <-> H+ [cytosol] + Riboflavin [cytosol]
   Genes: Latilactobacillus_curvatus_ELA204093__testmultiplegenomes.RAST.CDS.1254

78. sulfate transport in via proton symport (R_rxn05651), EC 2.A.53.-.-
   H+ [extracellular space] + Sulfate [extracellular space] -> H+ [cytosol] + Sulfate [cytosol]
   Genes: unknown gene

79. TRANS RXNBWI 115637cemaizeexpTRP (R_rxn05663), EC 2.A.3.1.-
   H+ [extracellular space] + L-Tryptophan [extracellular space] <-> H+ [cytosol] + L-Tryptophan [cytosol]
   Genes: unknown gene

80. TRANS RXNBWI 115637cemaizeexpVAL (R_rxn05669)
   H+ [extracellular space] + L-Valine [extracellular space] <-> H+ [cytosol] + L-Valine [cytosol]
   Genes: unknown gene

81. allantoin transport in via proton symport (R_rxn05682)
   Allantoin [extracellular space] + H+ [extracellular space] <-> H+ [cytosol] + Allantoin [cytosol]
   Genes: Latilactobacillus_curvatus_ELA204093__testmultiplegenomes.RAST.CDS.1571

82. Transport of putrescine extracellular (R_rxn05687)
   H+ [extracellular space] + Putrescine [extracellular space] -> H+ [cytosol] + Putrescine [cytosol]
   Genes: Latilactobacillus_curvatus_ELA204093__testmultiplegenomes.RAST.CDS.1712

83. 1 2 diacylglycerol transport via flipping periplasm to cytoplasm n C18 0 (R_rxn07917)
   1,2-Diacyl-sn-glycerol (dioctadecanoyl, n-C18:0) [extracellular space] -> 1,2-Diacyl-sn-glycerol (dioctadecanoyl, n-C18:0) [cytosol]
   Genes: unknown gene

84. ABC 5 RXNcp (R_rxn08192), EC 3.6.3.33
   ATP [cytosol] + H2O [cytosol] + Cob(I)alamin [extracellular space] <-> ADP [cytosol] + Phosphate [cytosol] + H+ [cytosol] + Cob(I)alamin [cytosol]
   Genes: unknown gene

85. Chlorideproton antiport (R_rxn08233)
   H+ [cytosol] + 2 Chloride [extracellular space] <-> H+ [extracellular space] + 2 Chloride [cytosol]
   Genes: Latilactobacillus_curvatus_ELA204093__testmultiplegenomes.RAST.CDS.1776 or Latilactobacillus_curvatus_ELA204093__testmultiplegenomes.RAST.CDS.1777

86. cobalt Co plus 2 transport via diffusion extracellular to periplasm (R_rxn08241)
   Co2+ [cytosol] <-> Co2+ [extracellular space]
   Genes: Latilactobacillus_curvatus_ELA204093__testmultiplegenomes.RAST.CDS.548 or Latilactobacillus_curvatus_ELA204093__testmultiplegenomes.RAST.CDS.859 or Latilactobacillus_curvatus_ELA204093__testmultiplegenomes.RAST.CDS.421

87. L carnitine outward transport H plus antiport (R_rxn08262)
   L-Carnitine [extracellular space] + H+ [extracellular space] <-> H+ [cytosol] + L-Carnitine [cytosol]
   Genes: Latilactobacillus_curvatus_ELA204093__testmultiplegenomes.RAST.CDS.672

88. M diaminopimelic acid ABC transport periplasm (R_rxn08304), EC 7.4.2.-
   ATP [cytosol] + H2O [cytosol] + 26dap_M [extracellular space] -> ADP [cytosol] + Phosphate [cytosol] + H+ [cytosol] + 26dap_M [cytosol]
   Genes: unknown gene

89. Fatty acid dodecanoate transport via facilitated irreversible diffusion extracellular to periplasm (R_rxn08318)
   Dodecanoate (n-C12:0) [extracellular space] -> Dodecanoate (n-C12:0) [cytosol]
   Genes: unknown gene

90. hydrogen transport via diffusion extracellular to periplasm (R_rxn08691)
   Hydrogen [cytosol] <-> Hydrogen [extracellular space]
   Genes: unknown gene

91. Mercury Hg plus 2 ABC transporter periplasm (R_rxn08715)
   ATP [cytosol] + H2O [cytosol] + Mercury charged 2 [cytosol] -> ADP [cytosol] + Phosphate [cytosol] + H+ [cytosol] + Mercury charged 2 [extracellular space]
   Genes: Latilactobacillus_curvatus_ELA204093__testmultiplegenomes.RAST.CDS.1304 or Latilactobacillus_curvatus_ELA204093__testmultiplegenomes.RAST.CDS.1821

92. Thiamine transporter (R_rxn09657)
   H+ [extracellular space] + Thiamin [extracellular space] <-> H+ [cytosol] + Thiamin [cytosol]
   Genes: Latilactobacillus_curvatus_ELA204093__testmultiplegenomes.RAST.CDS.1571

93. TRANS RXNBWI 115637cemaizeexpCYS (R_rxn09690)
   L-Cysteine [extracellular space] + H+ [extracellular space] <-> H+ [cytosol] + L-Cysteine [cytosol]
   Genes: unknown gene

94. S adenosylmethionine permease SAM3 (R_rxn09696)
   S-Adenosyl-L-methionine [extracellular space] + H+ [extracellular space] <-> H+ [cytosol] + S-Adenosyl-L-methionine [cytosol]
   Genes: unknown gene

95. GABA specific permease (R_rxn09702)
   5-Amino-4-oxopentanoate [extracellular space] + H+ [extracellular space] -> H+ [cytosol] + 5-Amino-4-oxopentanoate [cytosol]
   Genes: unknown gene

96. NADH dehydrogenase demethylmenaquinone 8 28 protons (R_rxn10124), EC 1.6.5.3
   2.8 H+ [extracellular space] + Nicotinamide adenine dinucleotide [cytosol] + 2-Demethylmenaquinol 8 [cytosol] -> 3.8 H+ [cytosol] + Nicotinamide adenine dinucleotide - reduced [cytosol] + 2-Demethylmenaquinone 8 [cytosol]
   Genes: unknown gene

97. Tetradecanoate transport via proton symport (R_rxn10163)
   H+ [extracellular space] + Tetradecanoate (n-C14:0) [extracellular space] -> H+ [cytosol] + Tetradecanoate (n-C14:0) [cytosol]
   Genes: unknown gene

98. Lead Pb plus 2 ABC transporter (R_rxn10344)
   ATP [cytosol] + H2O [cytosol] + Pb [cytosol] -> ADP [cytosol] + Phosphate [cytosol] + H+ [cytosol] + Pb [extracellular space]
   Genes: Latilactobacillus_curvatus_ELA204093__testmultiplegenomes.RAST.CDS.1304 or Latilactobacillus_curvatus_ELA204093__testmultiplegenomes.RAST.CDS.1821

99. Methane Transport (R_rxn10471)
   Methane [extracellular space] <-> Methane [cytosol]
   Genes: unknown gene

100. Methanol diffusion (R_rxn10570)
   Methanol [extracellular space] <-> Methanol [cytosol]
   Genes: unknown gene

101. Transport of pimelic acid extracellular (R_rxn10979)
   Pimelate [extracellular space] -> Pimelate [cytosol]
   Genes: unknown gene

102. 4 Hydroxybenzoate transport via proton symport (R_rxn12549)
   4-Hydroxybenzoate [extracellular space] + H+ [extracellular space] -> H+ [cytosol] + 4-Hydroxybenzoate [cytosol]
   Genes: unknown gene

103. Pyridoxal transport (R_rxn12666)
   Pyridoxal [extracellular space] <-> Pyridoxal [cytosol]
   Genes: unknown gene

104. Gly Cys ABC transporters (R_rxn12848), EC 3.A.1.5.-
   ATP [cytosol] + H2O [cytosol] + glycys [extracellular space] -> ADP [cytosol] + Phosphate [cytosol] + H+ [cytosol] + glycys [cytosol]
   Genes: Latilactobacillus_curvatus_ELA204093__testmultiplegenomes.RAST.CDS.1066 or Latilactobacillus_curvatus_ELA204093__testmultiplegenomes.RAST.CDS.1067

105. S Adenosyl L homocysteine transporter (R_rxn13778)
   S-Ribosyl-L-homocysteine [cytosol] -> S-Ribosyl-L-homocysteine [extracellular space]
   Genes: unknown gene

106. spermidine transport via ABC system (R_rxn05175), EC 3.6.3.31
   ATP [cytosol] + H2O [cytosol] + Spermidine [extracellular space] -> ADP [cytosol] + Phosphate [cytosol] + H+ [cytosol] + Spermidine [cytosol]
   Genes: Latilactobacillus_curvatus_ELA204093__testmultiplegenomes.RAST.CDS.1727 or Latilactobacillus_curvatus_ELA204093__testmultiplegenomes.RAST.CDS.1726 or Latilactobacillus_curvatus_ELA204093__testmultiplegenomes.RAST.CDS.1729 or Latilactobacillus_curvatus_ELA204093__testmultiplegenomes.RAST.CDS.1728

107. spermidine transport in via proton antiport (R_rxn05652)
   H+ [extracellular space] + Spermidine [cytosol] <-> H+ [cytosol] + Spermidine [extracellular space]
   Genes: unknown gene

108. TRANS RXN 187ce (R_rxn05206), EC 1.A.1.-.-
   Potassium [cytosol] -> Potassium [extracellular space]
   Genes: Latilactobacillus_curvatus_ELA204093__testmultiplegenomes.RAST.CDS.790

109. TRANS RXN 3ce (R_rxn05595), EC 2.A.37.-.-
   H+ [extracellular space] + Potassium [extracellular space] <-> H+ [cytosol] + Potassium [cytosol]
   Genes: Latilactobacillus_curvatus_ELA204093__testmultiplegenomes.RAST.CDS.27 or Latilactobacillus_curvatus_ELA204093__testmultiplegenomes.RAST.CDS.1997 or Latilactobacillus_curvatus_ELA204093__testmultiplegenomes.RAST.CDS.1522

110. K plus importing ATPase (R_rxn08762), EC 3.6.3.10, 3.6.3.12, 7.2.2.d
   ATP [cytosol] + H2O [cytosol] + Potassium [extracellular space] -> ADP [cytosol] + Phosphate [cytosol] + H+ [cytosol] + Potassium [cytosol]
   Genes: Latilactobacillus_curvatus_ELA204093__testmultiplegenomes.RAST.CDS.1993 or Latilactobacillus_curvatus_ELA204093__testmultiplegenomes.RAST.CDS.1994 or Latilactobacillus_curvatus_ELA204093__testmultiplegenomes.RAST.CDS.1992

111. L lysine transport out via proton antiport reversible (R_rxn05305)
   H+ [extracellular space] + L-Lysine [cytosol] -> H+ [cytosol] + L-Lysine [extracellular space]
   Genes: unknown gene

112. TRANS RXN 58cp (R_rxn08854)
   H+ [extracellular space] + L-Lysine [extracellular space] <-> H+ [cytosol] + L-Lysine [cytosol]
   Genes: Latilactobacillus_curvatus_ELA204093__testmultiplegenomes.RAST.CDS.276

113. Copper transporting ATPase (R_rxn05528), EC 3.6.3.-, 3.6.3.4, 3.A.3.-.-
   ATP [cytosol] + H2O [cytosol] + Copper [cytosol] -> ADP [cytosol] + Phosphate [cytosol] + H+ [cytosol] + Copper [extracellular space]
   Genes: Latilactobacillus_curvatus_ELA204093__testmultiplegenomes.RAST.CDS.1304 or Latilactobacillus_curvatus_ELA204093__testmultiplegenomes.RAST.CDS.1821

114. Copper transport via ABC system (R_rxn10481)
   ATP [cytosol] + H2O [cytosol] + Copper [extracellular space] -> ADP [cytosol] + Phosphate [cytosol] + H+ [cytosol] + Copper [cytosol]
   Genes: Latilactobacillus_curvatus_ELA204093__testmultiplegenomes.RAST.CDS.1821 or Latilactobacillus_curvatus_ELA204093__testmultiplegenomes.RAST.CDS.1304

115. TRANS RXN 141ce (R_rxn05616), EC 1.A.35.-.-
   Magnesium [cytosol] <-> Magnesium [extracellular space]
   Genes: Latilactobacillus_curvatus_ELA204093__testmultiplegenomes.RAST.CDS.421 or Latilactobacillus_curvatus_ELA204093__testmultiplegenomes.RAST.CDS.859 or Latilactobacillus_curvatus_ELA204093__testmultiplegenomes.RAST.CDS.548

116. Mg2 plus importing ATPase (R_rxn08924), EC 3.6.3.2, 7.2.2.m
   ATP [cytosol] + H2O [cytosol] + Magnesium [extracellular space] -> ADP [cytosol] + Phosphate [cytosol] + H+ [cytosol] + Magnesium [cytosol]
   Genes: unknown gene

117. cytochrome c reductase menaquinol 2 protons (R_rxn14414)
   Menaquinol 8 [cytosol] + 2 cytcox [cytosol] -> 2 H+ [extracellular space] + Menaquinone 8 [cytosol] + 2 cytcr [cytosol]
   Genes: unknown gene

118. cytochrome c oxidase 2 protons translocated (R_rxn14416)
   6 H+ [cytosol] + 0.5 O2 [cytosol] + cytcr [cytosol] -> H2O [cytosol] + 4 H+ [extracellular space] + cytcox [cytosol]
   Genes: unknown gene